Cardiolipin Biosynthesis CL(20:2(11Z,14Z)/16:0/20:4(5Z,8Z,11Z,14Z)/18:1(9Z)) (SMP0661273)

Organism: Rattus norvegicus
Category: Metabolite Pathway / Metabolic
Propagated by homology from SMP0220740

Summary
Cardiolipin (CL) is an important component of the inner mitochondrial membrane where it constitutes about 20% of the total lipid composition. It is essential for the optimal function of numerous enzymes that are involved in mitochondrial energy metabolism (Wikipedia). Cardiolipin biosynthesis occurs mainly in the mitochondria, but there also exists an alternative synthesis route for CDP-diacylglycerol that takes place in the endoplasmic reticulum. This second route may supplement this pathway. All membrane-localized enzymes are coloured dark green in the image. First, dihydroxyacetone phosphate (or glycerone phosphate) from glycolysis is used by the cytosolic enzyme glycerol-3-phosphate dehydrogenase [NAD(+)] to synthesize sn-glycerol 3-phosphate. Second, the mitochondrial outer membrane enzyme glycerol-3-phosphate acyltransferase esterifies an acyl-group to the sn-1 position of sn-glycerol 3-phosphate to form 1-acyl-sn-glycerol 3-phosphate (lysophosphatidic acid or LPA). Third, the enzyme 1-acyl-sn-glycerol-3-phosphate acyltransferase converts LPA into phosphatidic acid (PA or 1,2-diacyl-sn-glycerol 3-phosphate) by esterifying an acyl-group to the sn-2 position of the glycerol backbone. PA is then transferred to the inner mitochondrial membrane to continue cardiolipin synthesis. Fourth, magnesium-dependent phosphatidate cytidylyltransferase catalyzes the conversion of PA into CDP-diacylglycerol. Fifth, CDP-diacylglycerol--glycerol-3-phosphate 3-phosphatidyltransferase synthesizes phosphatidylglycerophosphate (PGP). Sixth, phosphatidylglycerophosphatase and protein-tyrosine phosphatase dephosphorylates PGP to form phosphatidylglycerol (PG). Last, cardiolipin synthase catalyzes the synthesis of cardiolipin by transferring a phosphatidyl group from a second CDP-diacylglycerol to PG. It requires a divalent metal cation cofactor.

References
PMID 15057822, PMID 22673903, PMID 15489334, PMID 15632090